Porphyrin and chlorophyll metabolism in Geobacillus thermodenitrificans NG80-2
Subsystem of KBase model GCF_000015745.1, a genome-scale metabolic model of Geobacillus thermodenitrificans NG80-2. It holds 37 reactions and 28 genes.
The model file names no subsystems; reactions are grouped by the subsystem or pathway that their identifiers have in BiGG, VMH, KEGG or MetaCyc, so a group may be only a fragment of its pathway.

1. Uroporphyrinogen I carboxy-lyase, EC 4.1.1.37
   4 H+ + UroporphyrinogenI ⇌ 4 CO2 + CoproporphyrinogenI  (cytosol)
   Genes: GTNG_RS03245
   KEGG R04972

2. S-Adenosyl-L-methionine:precorrin-4 C20-methyltransferase, EC 2.1.1.130
   S-Adenosyl-L-methionine + Precorrin 2 ⇌ S-Adenosyl-homocysteine + H+ + Precorrin 3A  (cytosol)
   Genes: GTNG_RS08850
   KEGG R03948

3. cobalt-precorrin-4 methyltransferase, EC 2.1.1.133
   S-Adenosyl-L-methionine + Cobalt-precorrin 4 ⇌ S-Adenosyl-homocysteine + H+ + Cobalt-precorrin 5  (cytosol)
   Genes: GTNG_RS08845
   KEGG R05810

4. S-adenosyl-L-methionine:precorrin-4 C11 methyltransferase, EC 2.1.1.133
   S-Adenosyl-L-methionine + Precorrin 4 ⇌ S-Adenosyl-homocysteine + H+ + Precorrin 5  (cytosol)
   Genes: GTNG_RS08845
   KEGG R05181

5. S-Adenosyl-L-methionine:precorrin-3B C17-methyltransferase, EC 2.1.1.131
   S-Adenosyl-L-methionine + Precorrin 3B ⇌ S-Adenosyl-homocysteine + 2 H+ + Precorrin 4  (cytosol)
   Genes: GTNG_RS08880
   KEGG R05180

6. precorrin-3B C17-methyltransferase, EC 2.1.1.131
   S-Adenosyl-L-methionine + Cobalt-precorrin 3 ⇌ S-Adenosyl-homocysteine + Cobalt-precorrin 4  (cytosol)
   Genes: GTNG_RS08880
   KEGG R05809

7. ATP:cob(I)yrinic acid-a,c-diamide Cobeta-adenosyltransferase, EC 2.5.1.17
   ATP + H+ + Cob(I)yrinate diamide ⇌ Triphosphate + Adenosyl cobyrinate diamide  (cytosol)
   Genes: GTNG_RS08815
   KEGG R05220

8. ATP:cobinamide Cobeta-adenosyltransferase, EC 2.5.1.17
   ATP + H+ + Cobinamide ⇌ Triphosphate + Adenosyl cobinamide  (cytosol)
   Genes: GTNG_RS08815
   KEGG R07268

9. Adenosyl cobinamide kinase, EC 2.7.1.156
   ATP + Adenosyl cobinamide ⇌ ADP + H+ + Adenosyl cobinamide phosphate  (cytosol)
   Genes: GTNG_RS11400
   KEGG R05221

10. adenosylcobyric acid:(R)-1-aminopropan-2-yl phosphate ligase, EC 6.3.1.10
   ATP + (R)-1-Aminopropan-2-yl phosphate + Adenosylcobyric acid ⇌ ADP + Phosphate + H+ + Adenosyl cobinamide phosphate  (cytosol)
   Genes: GTNG_RS11410
   KEGG R06529

11. Adenosyl cobinamide phosphate guanyltransferase, EC 2.7.7.62
   GTP + Adenosyl cobinamide phosphate ⇌ PPi + H+ + Adenosylcobinamide-GDP  (cytosol)
   Genes: GTNG_RS11400
   KEGG R05222

12. Adenosylcobalamin 5'-phosphate synthase, EC 2.7.8.26
   alpha-Ribazole + Adenosylcobinamide-GDP ⇌ H+ + GMP + Calomide  (cytosol)
   Genes: GTNG_RS11395
   KEGG R05223

13. rxn04413, EC 2.7.1.156
   GTP + Adenosyl cobinamide ⇌ GDP + H+ + Adenosyl cobinamide phosphate  (cytosol)
   Genes: GTNG_RS11400
   KEGG R06558

14. adenosylcobinamide amidohydrolase, EC 3.5.1.90
   1-Aminopropan-2-ol + Adenosylcobyric acid ⇌ H2O + Adenosyl cobinamide  (cytosol)
   Genes: GTNG_RS11415
   KEGG R05226

15. adenosylcobyric acid:(R)-1-aminopropan-2-ol ligase (ADP-forming), EC 6.3.1.10
   ATP + 1-Aminopropan-2-ol + Adenosylcobyric acid ⇌ ADP + Phosphate + H+ + Adenosyl cobinamide  (cytosol)
   Genes: GTNG_RS11410
   KEGG R07302

16. adenosylcobyric acid synthase (glutamine-hydrolysing), EC 6.3.5.10
   4 H2O + 4 ATP + 4 L-Glutamine + Adenosyl cobyrinate diamide ⇌ 4 ADP + 4 Phosphate + 4 L-Glutamate + 4 H+ + Adenosylcobyric acid  (cytosol)
   Genes: GTNG_RS08830
   KEGG R05225

17. L-Glutamate:tRNA(Glu) ligase (AMP-forming), EC 6.1.1.17, 6.1.1.24
   ATP + L-Glutamate + tRNA-Glu → PPi + AMP + H+ + L-Glutamyl-tRNA-Glu  (cytosol)
   Genes: GTNG_RS00545
   KEGG R05578

18. L-glutamate-semialdehyde: NADP+ oxidoreductase(L-glutamyl-tRNA(Glu)-forming), EC 1.2.1.70
   NADPH + H+ + L-Glutamyl-tRNA-Glu ⇌ NADP + L-Glutamate1-semialdehyde + tRNA-Glu  (cytosol)
   Genes: GTNG_RS13270
   KEGG R04109

19. (S)-4-Amino-5-oxopentanoate 4,5-aminomutase, EC 5.4.3.8
   5-Aminolevulinate ⇌ L-Glutamate1-semialdehyde  (cytosol)
   Genes: GTNG_RS02680 and GTNG_RS13245
   KEGG R02272

20. 5-aminolevulinate hydro-lyase (adding 5-aminolevulinate and cyclizing; porphobilinogen-forming), EC 4.2.1.24
   2 5-Aminolevulinate → 2 H2O + H+ + Porphobilinogen  (cytosol)
   Genes: GTNG_RS13250
   KEGG R00036

21. porphobilinogen:(4-[2-carboxyethyl]-3-[carboxymethyl]pyrrol-2-yl)methyltransferase (hydrolysing), EC 2.5.1.61, 4.3.1.8
   H2O + 4 Porphobilinogen → 4 NH3 + Hydroxymethylbilane  (cytosol)
   Genes: GTNG_RS13260
   KEGG R00084

22. Hydroxymethylbilane hydro-lyase(cyclizing), EC 4.2.1.75
   Hydroxymethylbilane ⇌ H2O + UroporphyrinogenIII  (cytosol)
   Genes: GTNG_RS13255
   KEGG R03165

23. Uroporphyrinogen-III carboxy-lyase, EC 4.1.1.37
   4 H+ + UroporphyrinogenIII ⇌ 4 CO2 + CoproporphyrinogenIII  (cytosol)
   Genes: GTNG_RS03245
   KEGG R03197

24. coproporphyrinogen-III:S-adenosyl-L-methionine oxidoreductase(decarboxylating), EC 1.3.98.3, 1.3.99.22
   2 S-Adenosyl-L-methionine + CoproporphyrinogenIII ⇌ 2 CO2 + 2 L-Methionine + ProtoporphyrinogenIX + 2 5'-Deoxyadenosine  (cytosol)
   Genes: GTNG_RS03160
   KEGG R06895

25. Coproporphyrinogen:oxygen oxidoreductase(decarboxylating), EC 1.3.3.3
   O2 + 2 H+ + CoproporphyrinogenIII ⇌ 2 H2O + 2 CO2 + ProtoporphyrinogenIX  (cytosol)
   Genes: GTNG_RS12615
   KEGG R03220

26. Protoporphyrinogen-IX:oxygen oxidoreductase, EC 1.3.3.4
   3 O2 + 2 ProtoporphyrinogenIX ⇌ 6 H2O + 2 Protoporphyrin  (cytosol)
   Genes: GTNG_RS03255
   KEGG R03222

27. protoheme ferro-lyase (protoporphyrin-forming), EC 4.99.1.1
   Protoporphyrin + Fe2+ ⇌ Heme + 2 H+  (cytosol)
   Genes: GTNG_RS03250
   KEGG R00310

28. protoheme IX farnesyltransferase, EC 2.5.1.-
   H2O + Heme + Farnesyldiphosphate ⇌ PPi + H+ + hemeO  (cytosol)
   Genes: GTNG_RS05145
   KEGG R07411

29. L-threonine-O-3-phosphate carboxy-lyase, EC 4.1.1.81
   H+ + L-Threonine phosphate → CO2 + (R)-1-Aminopropan-2-yl phosphate  (cytosol)
   Genes: GTNG_RS11405
   KEGG R06530

30. precorrin-8X methylmutase, EC 5.4.1.2, 5.4.99.60
   2 H+ + Cobalt-precorrin 8 ⇌ Cobyrinate  (cytosol)
   Genes: GTNG_RS08865
   KEGG R05814

31. Fe(II):oxygen oxidoreductase, EC 1.16.3.1
   O2 + 4 H+ + 4 Fe2+ ⇌ 2 H2O + 4 fe3  (cytosol)
   Genes: GTNG_RS14170
   KEGG R00078

32. Nicotinate-nucleotide:dimethylbenzimidazole phospho-D-ribosyltransferase, EC 2.4.2.21
   Nicotinate ribonucleotide + Dimethylbenzimidazole ⇌ H+ + Niacin + alpha-Ribazole 5'-phosphate  (cytosol)
   Genes: GTNG_RS08825
   KEGG R04148

33. alpha-ribazole 5-phosphate phosphatase, EC 3.1.3.73
   H2O + alpha-Ribazole 5'-phosphate → Phosphate + alpha-Ribazole  (cytosol)
   Genes: GTNG_RS11390
   KEGG R04594

34. Precorrin 8X 11,12-methylmutase, EC 5.4.1.2, 5.4.99.61
   3 H+ + Precorrin 8 ⇌ Hydrogenobyrinate  (cytosol)
   Genes: GTNG_RS08865
   KEGG R05177

35. S-Adenosyl-L-methionine:uroporphyrin-III C-methyltransferase, EC 1.3.1.76
   NAD + Precorrin 2 → NADH + 2 H+ + Sirohydrochlorin  (cytosol)
   KEGG R03947

36. sirohydrochlorin cobalt-lyase, EC 4.99.1.3
   Co2+ + Sirohydrochlorin ⇌ 2 H+ + Cobalt-precorrin 2  (cytosol)
   Genes: GTNG_RS08875
   KEGG R05807

37. S-Adenosyl-L-methionine:uroporphyrin-III C-methyltransferase, EC 4.99.1.4
   Sirohydrochlorin + Fe2+ → 2 H+ + Siroheme  (cytosol)
   KEGG R02864

Genes: GTNG_RS03245, GTNG_RS08845, GTNG_RS11410, GTNG_RS08850, GTNG_RS13260, GTNG_RS13255, GTNG_RS08815, GTNG_RS00545, GTNG_RS13250, GTNG_RS11405, GTNG_RS11400, GTNG_RS02680, GTNG_RS13245, GTNG_RS08830, GTNG_RS08865, GTNG_RS03160, GTNG_RS05145, GTNG_RS08875, GTNG_RS11390, GTNG_RS12615, GTNG_RS11395, GTNG_RS03255, GTNG_RS08880, GTNG_RS11415, GTNG_RS14170, GTNG_RS08825, GTNG_RS13270, GTNG_RS03250